Valine, leucine and isoleucine biosynthesis in Gardnerella vaginalis ATCC 14018 = JCM 11026
Subsystem of 585528.6 (emmamglass/bacterialvaginosis_interactions), a genome-scale metabolic model of Gardnerella vaginalis ATCC 14018 = JCM 11026. It holds 4 reactions and 3 genes.
The model file names no subsystems; reactions are grouped by the subsystem or pathway that their identifiers have in BiGG, VMH, KEGG or MetaCyc, so a group may be only a fragment of its pathway.
Identifiers like gvg:HMPREF0421_20798 are KEGG genes, often of other species, which seem to stand in for this genome's matching genes.

1. Valine--Pyruvate Aminotransferase, EC 2.6.1.66
   Pyruvate + L-Valine <=> L-Alanine + 3-Methyl-2-oxobutanoate  (cytosol)
   Genes: gvg:HMPREF0421_20798 or gvg:HMPREF0421_20226

2. Acetolactate Synthase, EC 2.2.1.6
   Pyruvate + H+ + 2-Oxobutyrate <=> CO2 + 2-Aceto-2-hydroxybutanoate  (cytosol)
   Genes: gvg:HMPREF0421_20896

3. (S)-2-acetolactate pyruvate-lyase (carboxylating), EC 2.2.1.6, 4.1.3.18
   2 Pyruvate + H+ => CO2 + (2S)-2-hydroxy-2-methyl-3-oxobutanoate  (cytosol)
   Genes: gvg:HMPREF0421_20896

4. (R)-2,3-Dihydroxy-3-methylbutanoate hydro-lyase, EC 4.2.1.9
   (2R)-2,3-dihydroxy-3-methylbutanoate => H2O + 3-Methyl-2-oxobutanoate  (cytosol)

Genes: gvg:HMPREF0421_20798, gvg:HMPREF0421_20226, gvg:HMPREF0421_20896